One subsystem of SRR9220508.asm1 (Gibbons-Lab/2021_microbiome_course_data), a genome-scale metabolic model of an organism or community that the file does not name: 5 reactions and 6 genes.
The model file names no subsystems; reactions are grouped by the subsystem or pathway that their identifiers have in BiGG, VMH, KEGG or MetaCyc, so a group may be only a fragment of its pathway.

reaction | equation | compartment | EC | gene rule | PMID
Deamino-NAD+ nucleotidohydrolase | Deamino-NAD+ + H2O -> AMP + 2 H+ + Nicotinate D-ribonucleotide | cytosol | 3.6.1.22, 3.6.1.9 | k141_119_18 | -
5'-nucleotidase | H2O + Nicotinate D-ribonucleotide -> Nicotinate D-ribonucleoside + Phosphate | cytosol | 3.1.3.-, 3.1.3.5 | k141_167_15 or k141_79_75 or k141_80_426 | -
Nicotinate-mononucleotide adenylyltransferase | ATP + Deamino-NAD+ + L-Glutamine + H2O -> AMP + L-Glutamate + H+ + Nicotinamide adenine dinucleotide + Diphosphate | cytosol | 6.3.5.1 | k141_65_111 | -
Nicotinamide ribonucleotide phosphohydrolase | H2O + NMN -> Phosphate + N Ribosylnicotinamide | cytosol | 3.1.3.-, 3.1.3.5 | k141_167_15 or k141_79_75 or k141_80_426 | -
Purine nucleoside phosphorylase | Phosphate + N Ribosylnicotinamide <-> H+ + Nicotinamide + Alpha-D-Ribose 1-phosphate | cytosol | 2.4.2.1 | k141_129_155 | -

Genes: k141_119_18, k141_65_111, k141_167_15, k141_79_75, k141_80_426, k141_129_155

Subsystem: NAD Metabolism